Propanoate metabolism in an organism or community that the file does not name
Subsystem of coefficient_update (AzizBenA/iABA974_SoF1_GEM), a genome-scale metabolic model of an organism or community that the file does not name. It holds 6 reactions and 7 genes.
The model file names no subsystems; reactions are grouped by the subsystem or pathway that their identifiers have in BiGG, VMH, KEGG or MetaCyc, so a group may be only a fragment of its pathway.

1. Acetyl-CoA synthase (propionate) (ACS2), EC 6.2.1.17
   ATP + CoA + Propionate (n-C3:0) → AMP + Propanoyl-CoA + Diphosphate  (cytosol)
   Genes: AAFOLC_07420 or AAFOLC_16545 or AAFOLC_17955

2. PACPT_1
   CoA + Propionyladenylate ⇌ AMP + Propanoyl-CoA + H+  (cytosol)
   Genes: AAFOLC_07520

3. Propionyl-CoA carboxylase (PPCOAC), EC 6.4.1.3
   ATP + Bicarbonate + Propanoyl-CoA → ADP + H+ + (S)-Methylmalonyl-CoA + Phosphate  (cytosol)
   Genes: AAFOLC_07955 or AAFOLC_16805

4. PPNDH2
   FAD + Propanoyl-CoA ⇌ FADH2 + Propenoyl-CoA  (cytosol)
   Genes: AAFOLC_10245

5. APAT_1
   ATP + Propionate (n-C3:0) + H+ ⇌ Propionyladenylate + Diphosphate  (cytosol)
   Genes: AAFOLC_07520

6. (S)-Methylmalonate semialdehyde:NAD+ oxidoreductase (CoA-propanoylating) (MMTSAO), EC 1.2.1.27
   CoA + (S)-Methylmalonate semialdehyde + NAD+ → CO2 + NADH + Propanoyl-CoA  (cytosol)
   Genes: AAFOLC_10245

Genes: AAFOLC_07420, AAFOLC_16545, AAFOLC_17955, AAFOLC_07520, AAFOLC_10245, AAFOLC_07955, AAFOLC_16805